RNA polymerase - Pseudomonas sp. RU47
KEGG pathway psru03020
Organism: Pseudomonas sp. RU47 (Prokaryotes > Bacteria > other Gammaproteobacteria > Pseudomonas)
Projected from a reference pathway through KEGG orthologs, so not all of it need apply to this organism.
Only part of this genome's gene assignments is listed here.
Class: Genetic Information Processing > Transcription

Genes:
- CCX46_26745: DNA-directed RNA polymerase subunit alpha [K03040; EC 2.7.7.6]
- rpoB (CCX46_26905): (GenBank) DNA-directed RNA polymerase subunit beta [K03043; EC 2.7.7.6]
- rpoC (CCX46_26900): (GenBank) DNA-directed RNA polymerase subunit beta' [K03046; EC 2.7.7.6]
- CCX46_29245: DNA-directed RNA polymerase subunit omega [K03060; EC 2.7.7.6]
